One subsystem of 382_genome (pavan-kumar-s/community_modelling), a genome-scale metabolic model of an organism or community that the file does not name: 10 reactions and 4 genes.

1. Adenine aminohydrolase, EC 3.5.4.2
   H2O + H+ + Adenine → NH3 + HYXN  (cytosol)
   Genes: NODE_1_2407224_2408921

2. IMP:diphosphate phospho-D-ribosyltransferase, EC 2.4.2.8
   PRPP + HYXN → PPi + H+ + IMP  (cytosol)
   Genes: NODE_1_3432082_3432615

3. AMP:diphosphate phospho-D-ribosyltransferase, EC 2.4.2.7
   Adenine + PRPP → PPi + H+ + AMP  (cytosol)
   Genes: NODE_1_3780483_3781031 or NODE_1_3432082_3432615

4. GMP:diphosphate 5-phospho-alpha-D-ribosyltransferase, EC 2.4.2.7
   PRPP + Guanine → PPi + H+ + GMP  (cytosol)
   Genes: NODE_1_3780483_3781031 or NODE_1_3432082_3432615 or NODE_1_3579147_3579602

5. XMP:pyrophosphate phosphoribosyltransferase, EC 2.4.2.8
   PRPP + XAN → PPi + H+ + XMP  (cytosol)
   Genes: NODE_1_3432082_3432615 or NODE_1_3579147_3579602

6. 1-(5'-Phosphoribosyl)-5-amino-4-imidazolecarboxamide:pyrophosphate phosphoribosyltransferase, EC 2.4.2.7
   PRPP + 5-Amino-4-imidazolecarboxyamide → PPi + H+ + AICAR  (cytosol)
   Genes: NODE_1_3780483_3781031

7. adenine phosphoribosyltransferase, EC 2.4.2.7
   PPi + H+ + AICAR ⇌ PRPP + C04051  (cytosol)
   Genes: NODE_1_3780483_3781031

8. 6-thioinosine 5'-monophosphate:diphosphate phospho-D-ribosyltransferase, EC 2.4.2.8
   PRPP + Mercaptopurine ⇌ PPi + 6-Thioinosine 5'-monophosphate  (cytosol)
   Genes: NODE_1_3432082_3432615

9. 6-methylthiopurine 5'-monophosphate ribonucleotide:diphosphate phospho-D-ribosyltransferase, EC 2.4.2.8
   PRPP + 6-Methylmercaptopurine → PPi + 6-Methylthioinosine-5'-monophosphate  (cytosol)
   Genes: NODE_1_3432082_3432615

10. 6-thioguanosine monophosphate:diphosphate phospho-D-ribosyltransferase, EC 2.4.2.8
   PRPP + Thioguanine ⇌ PPi + 6-Thioguanosine monophosphate  (cytosol)
   Genes: NODE_1_3432082_3432615

Genes: NODE_1_3780483_3781031, NODE_1_3432082_3432615, NODE_1_3579147_3579602, NODE_1_2407224_2408921

Subsystem: adenine salvage